One subsystem of KBase model GCF_000177635.2, a genome-scale metabolic model of Desulfurispirillum indicum S5: 6 reactions and 8 genes.
The model file names no subsystems; reactions are grouped by the subsystem or pathway that their identifiers have in BiGG, VMH, KEGG or MetaCyc, so a group may be only a fragment of its pathway.

reaction | equation | compartment | EC | gene rule | PMID
carbonate hydro-lyase (carbon-dioxide-forming) | H+ + H2CO3 <=> H2O + CO2 | cytosol | 4.2.1.1 | SELIN_RS11645 and SELIN_RS12165 | -
ammonia:ferricytochrome-c oxidoreductase | 2 H2O + NH3 + 6 Cytochrome c3+ <=> 8 H+ + Nitrite + 6 Cytochrome c2+ | cytosol | 1.7.2.2 | SELIN_RS11270 | -
ammonium-hydroxide:NADP+ oxidoreductase | 3 NADH + 5 H+ + Nitrite => 2 H2O + 3 NAD + NH3 | cytosol | 1.6.6.-, 1.7.1.15, 1.7.1.4 | SELIN_RS09480 | -
Nitrite reductase (NAD(P)H) | 3 NADPH + 5 H+ + Nitrite => 2 H2O + 3 NADP + NH3 | cytosol | 1.7.1.4 | SELIN_RS09480 | -
Ammonia:ferredoxin oxidoreductase | 8 H+ + Nitrite + 6 Reducedferredoxin => 2 H2O + NH3 + 6 Oxidizedferredoxin | cytosol | 1.7.7.1 | - | -
reduced ferredoxin:dinitrogen oxidoreductase (ATP-hydrolysing) | 16 H2O + 16 ATP + N2 + 8 Reducedferredoxin <=> 16 ADP + 16 Phosphate + 2 NH3 + 6 H+ + 8 Oxidizedferredoxin + H2 | cytosol | 1.18.6.1 | SELIN_RS03515 or (SELIN_RS03520 and SELIN_RS03535) or SELIN_RS03510 | -

Genes: SELIN_RS09480, SELIN_RS11645, SELIN_RS12165, SELIN_RS11270, SELIN_RS03515, SELIN_RS03520, SELIN_RS03535, SELIN_RS03510

Subsystem: Nitrogen metabolism